Carbon metabolism - Saccharolobus islandicus LAL14/1
KEGG pathway sic01200
Organism: Saccharolobus islandicus LAL14/1 (Prokaryotes > Archaea > Thermoproteota > Saccharolobus)
Projected from a reference pathway through KEGG orthologs, so not all of it need apply to this organism.
Class: Pathway map

## Hydroxypropionate-hydroxybutylate cycle (module M00375, complete in this genome)
(1) Acetyl-CoA => Malonyl-CoA. ATP + Acetyl-CoA + HCO3- <=> ADP + Orthophosphate + Malonyl-CoA (R00742, EC 6.4.1.2). Catalysed by acetyl-CoA/propionyl-CoA carboxylase: SiL_0246; acetyl-CoA/propionyl-CoA carboxylase: SiL_0244; biotin carboxyl carrier protein: SiL_0245.
(2) Malonyl-CoA => 3-Oxopropanoate. 3-Oxopropanoate + CoA + NADP+ <=> Malonyl-CoA + NADPH + H+ (R00740, EC 1.2.1.75). Catalysed by malonyl-CoA/succinyl-CoA reductase (NADPH): SiL_2637.
(3) 3-Oxopropanoate => 3-Hydroxypropanoate. 3-Hydroxypropanoate + NADP+ <=> 3-Oxopropanoate + NADPH + H+ (R09289, EC 1.1.1.298). Catalysed by 3-hydroxypropionate dehydrogenase (NADP+): SiL_1369.
(4) 3-Hydroxypropanoate => 3-Hydroxypropionyl-CoA. 3-Hydroxypropionyl-CoA + Diphosphate + AMP <=> 3-Hydroxypropanoate + CoA + ATP (R09286, EC 6.2.1.36). Catalysed by 3-hydroxypropionyl-coenzyme A synthetase: SiL_2010.
(5) 3-Hydroxypropionyl-CoA => Propenoyl-CoA. 3-Hydroxypropionyl-CoA <=> Propenoyl-CoA + H2O (R03045, EC 4.2.1.116). Catalysed by 3-hydroxypropionyl-coenzyme A dehydratase: SiL_1361.
(6) Propenoyl-CoA => Propanoyl-CoA. Propanoyl-CoA + NADP+ <=> Propenoyl-CoA + NADPH + H+ (R00919, EC 1.3.1.84). Catalysed by acryloyl-coenzyme A reductase: SiL_0277, SiL_1236.
(7) Propanoyl-CoA => (S)-Methylmalonyl-CoA. ATP + Propanoyl-CoA + HCO3- <=> ADP + Orthophosphate + (S)-Methylmalonyl-CoA (R01859, EC 6.4.1.3). Catalysed by acetyl-CoA/propionyl-CoA carboxylase: SiL_0246; acetyl-CoA/propionyl-CoA carboxylase: SiL_0244; biotin carboxyl carrier protein: SiL_0245.
(8) (S)-Methylmalonyl-CoA => (R)-Methylmalonyl-CoA. (R)-Methylmalonyl-CoA <=> (S)-Methylmalonyl-CoA (R02765, EC 5.1.99.1). Catalysed by methylmalonyl-CoA/ethylmalonyl-CoA epimerase: SiL_0209.
(9) (R)-Methylmalonyl-CoA <=> Succinyl-CoA (R00833, EC 5.4.99.2). Catalysed by methylmalonyl-CoA mutase, N-terminal domain: SiL_0208; methylmalonyl-CoA mutase, C-terminal domain: SiL_0075.
(10) Succinyl-CoA => Succinate semialdehyde. Succinyl-CoA + NADPH + H+ <=> Succinate semialdehyde + NADP+ + CoA (R09280, EC 1.2.1.76). Catalysed by malonyl-CoA/succinyl-CoA reductase (NADPH): SiL_2637; succinyl-CoA reductase: SiL_0776.
(11) Succinate semialdehyde <=> 4-Hydroxybutanoic acid. 4-Hydroxybutanoic acid + NADP+ <=> Succinate semialdehyde + H+ + NADPH (R09281, EC 1.1.1.-). Catalysed by succinate semialdehyde reductase (NADPH): SiL_1519.
(12) 4-Hydroxybutanoic acid => 4-Hydroxybutyryl-CoA. 4-Hydroxybutanoic acid + ATP + CoA <=> 4-Hydroxybutyryl-CoA + AMP + Diphosphate (R09279, EC 6.2.1.40). Catalysed by 4-hydroxybutyrate---CoA ligase (AMP-forming): SiL_0542.
(13) 4-Hydroxybutyryl-CoA <=> Crotonoyl-CoA. 4-Hydroxybutyryl-CoA <=> Crotonoyl-CoA + H2O (R10782, EC 4.2.1.120). Catalysed by 4-hydroxybutyryl-CoA dehydratase / vinylacetyl-CoA-Delta-isomerase: SiL_0284, SiL_2419.
(14) Crotonoyl-CoA <=> (S)-3-Hydroxybutanoyl-CoA. (S)-3-Hydroxybutanoyl-CoA <=> Crotonoyl-CoA + H2O (R03026, EC 4.2.1.17). Catalysed by enoyl-CoA hydratase / 3-hydroxyacyl-CoA dehydrogenase: SiL_0292, SiL_2207, SiL_2287.
(15) (S)-3-Hydroxybutanoyl-CoA <=> Acetoacetyl-CoA. (S)-3-Hydroxybutanoyl-CoA + NAD+ <=> Acetoacetyl-CoA + NADH + H+ (R01975, EC 1.1.1.35). Catalysed by enoyl-CoA hydratase / 3-hydroxyacyl-CoA dehydrogenase: SiL_0292, SiL_2207, SiL_2287.
(16) Acetoacetyl-CoA <=> Acetyl-CoA. 2 Acetyl-CoA <=> CoA + Acetoacetyl-CoA (R00238, EC 2.3.1.9). Catalysed by acetyl-CoA C-acetyltransferase: SiL_0166, SiL_0749, SiL_0750, SiL_1463, SiL_2285, SiL_2456, SiL_2528.

## Citrate cycle (TCA cycle, Krebs cycle) (module M00009, complete in this genome)
(1) Acetyl-CoA + Oxaloacetate <=> Citrate. Citrate + CoA <=> Acetyl-CoA + H2O + Oxaloacetate (R00351, EC 2.3.3.1). Catalysed by citrate synthase: SiL_2567.
(2) Citrate => Isocitrate. Citrate <=> cis-Aconitate + H2O (R01325, EC 4.2.1.3). Catalysed by aconitate hydratase A / 2-methylisocitrate dehydratase: SiL_1014. Then: Isocitrate <=> cis-Aconitate + H2O (R01900, EC 4.2.1.3). Catalysed by aconitate hydratase A / 2-methylisocitrate dehydratase: SiL_1014. Alternatively: Citrate <=> Isocitrate (R01324, EC 4.2.1.3). Catalysed by aconitate hydratase A / 2-methylisocitrate dehydratase: SiL_1014.
(3) Isocitrate => 2-Oxoglutarate. Isocitrate + NADP+ <=> Oxalosuccinate + NADPH + H+ (R01899, EC 1.1.1.42). Catalysed by isocitrate dehydrogenase: SiL_2641. Then: Oxalosuccinate <=> 2-Oxoglutarate + CO2 (R00268, EC 1.1.1.42). Catalysed by isocitrate dehydrogenase: SiL_2641. Alternatively: Isocitrate + NADP+ <=> 2-Oxoglutarate + CO2 + NADPH + H+ (R00267, EC 1.1.1.42). Catalysed by isocitrate dehydrogenase: SiL_2641.
(4) 2-Oxoglutarate + Enzyme N6-(lipoyl)lysine => [Dihydrolipoyllysine-residue succinyltransferase] S-succinyldihydrolipoyllysine. Reaction R00621 then R03316 or R01700. No gene is listed for this step.
(5) [Dihydrolipoyllysine-residue succinyltransferase] S-succinyldihydrolipoyllysine => Succinyl-CoA + Enzyme N6-(dihydrolipoyl)lysine. Reaction R02570. No gene is listed for this step.
(6) Enzyme N6-(dihydrolipoyl)lysine => Enzyme N6-(lipoyl)lysine. Enzyme N6-(dihydrolipoyl)lysine + NAD+ <=> Enzyme N6-(lipoyl)lysine + NADH + H+ (R07618, EC 1.8.1.4). Catalysed by dihydrolipoyl dehydrogenase: SiL_0985, SiL_2589.
- Alternative to steps 4-5: 2-Oxoglutarate <=> Succinyl-CoA. 2 Reduced ferredoxin + Succinyl-CoA + CO2 + 2 H+ <=> 2 Oxidized ferredoxin + 2-Oxoglutarate + CoA (R01197, EC 1.2.7.11, 1.2.7.3). Catalysed by 2-oxoglutarate/2-oxoacid ferredoxin oxidoreductase subunit alpha: SiL_2331; 2-oxoglutarate/2-oxoacid ferredoxin oxidoreductase subunit beta: SiL_2330.
(7) Succinyl-CoA <=> Succinate. ATP + Succinate + CoA <=> ADP + Orthophosphate + Succinyl-CoA (R00405, EC 6.2.1.5). Catalysed by succinyl-CoA synthetase alpha subunit: SiL_0265; succinyl-CoA synthetase beta subunit: SiL_0266.
(8) Succinate <=> Fumarate. Quinone + Succinate <=> Hydroquinone + Fumarate (R02164, EC 1.3.5.1). Catalysed by succinate dehydrogenase flavoprotein subunit: SiL_0146; succinate dehydrogenase iron-sulfur subunit: SiL_0147; succinate dehydrogenase cytochrome b subunit: SiL_0148; succinate dehydrogenase subunit D: SiL_0149.
(9) Fumarate <=> (S)-Malate. (S)-Malate <=> Fumarate + H2O (R01082, EC 4.2.1.2). Catalysed by fumarate hydratase, class II: SiL_1029.
(10) (S)-Malate <=> Oxaloacetate. (S)-Malate + NAD+ <=> Oxaloacetate + NADH + H+ (R00342, EC 1.1.1.37). Catalysed by malate dehydrogenase: SiL_2571.

## Glycolysis, core module involving three-carbon compounds (module M00002, complete in this genome)
(1) Glycerone phosphate <=> D-Glyceraldehyde 3-phosphate. D-Glyceraldehyde 3-phosphate <=> Glycerone phosphate (R01015, EC 5.3.1.1). Catalysed by triosephosphate isomerase (TIM): SiL_2564.
(2) D-Glyceraldehyde 3-phosphate <=> 3-Phospho-D-glyceroyl phosphate. D-Glyceraldehyde 3-phosphate + Orthophosphate + NAD+ <=> 3-Phospho-D-glyceroyl phosphate + NADH + H+ (R01061, EC 1.2.1.59). Catalysed by glyceraldehyde-3-phosphate dehydrogenase (NAD(P)+) (phosphorylating): SiL_1458. Alternatively: D-Glyceraldehyde 3-phosphate + Orthophosphate + NADP+ <=> 3-Phospho-D-glyceroyl phosphate + NADPH + H+ (R01063, EC 1.2.1.59). Catalysed by glyceraldehyde-3-phosphate dehydrogenase (NAD(P)+) (phosphorylating): SiL_1458.
(3) 3-Phospho-D-glyceroyl phosphate <=> 3-Phospho-D-glycerate. ATP + 3-Phospho-D-glycerate <=> ADP + 3-Phospho-D-glyceroyl phosphate (R01512, EC 2.7.2.3). Catalysed by phosphoglycerate kinase: SiL_1457.
(4) 3-Phospho-D-glycerate <=> 2-Phospho-D-glycerate. 2-Phospho-D-glycerate <=> 3-Phospho-D-glycerate (R01518, EC 5.4.2.11, 5.4.2.12). Catalysed by 2,3-bisphosphoglycerate-dependent phosphoglycerate mutase: SiL_0052; 2,3-bisphosphoglycerate-independent phosphoglycerate mutase: SiL_1575.
(5) 2-Phospho-D-glycerate <=> Phosphoenolpyruvate. 2-Phospho-D-glycerate <=> Phosphoenolpyruvate + H2O (R00658, EC 4.2.1.11). Catalysed by enolase 1/2/3: SiL_1167.
(6) Phosphoenolpyruvate => Pyruvate. ATP + Pyruvate <=> ADP + Phosphoenolpyruvate (R00200, EC 2.7.1.40). Catalysed by pyruvate kinase: SiL_1102.

## Semi-phosphorylative Entner-Doudoroff pathway, gluconate/galactonate => glycerate-3P (module M00633, complete in this genome)
(1) D-Gluconic acid => 2-Dehydro-3-deoxy-D-gluconate. D-Gluconic acid <=> 2-Dehydro-3-deoxy-D-gluconate + H2O (R01538, EC 4.2.1.140). Catalysed by gluconate/galactonate dehydratase: SiL_2014, SiL_2491.
(2) 2-Dehydro-3-deoxy-D-gluconate => 2-Dehydro-3-deoxy-6-phospho-D-gluconate. ATP + 2-Dehydro-3-deoxy-D-gluconate <=> ADP + 2-Dehydro-3-deoxy-6-phospho-D-gluconate (R01541, EC 2.7.1.178). Catalysed by 2-dehydro-3-deoxyglucono/galactono-kinase: SiL_2016.
(3) 2-Dehydro-3-deoxy-6-phospho-D-gluconate <=> D-Glyceraldehyde 3-phosphate + Pyruvate (R05605, EC 4.1.2.55). Catalysed by 2-dehydro-3-deoxy-phosphogluconate/2-dehydro-3-deoxy-6-phosphogalactonate aldolase: SiL_2015.
(4) New starting compound: D-Galactonate => 2-Dehydro-3-deoxy-D-galactonate. D-Galactonate <=> 2-Dehydro-3-deoxy-D-galactonate + H2O (R03033, EC 4.2.1.140). Catalysed by gluconate/galactonate dehydratase: SiL_2014, SiL_2491.
(5) 2-Dehydro-3-deoxy-D-galactonate => 2-Dehydro-3-deoxy-6-phospho-D-galactonate. ATP + 2-Dehydro-3-deoxy-D-galactonate <=> ADP + 2-Dehydro-3-deoxy-6-phospho-D-galactonate (R03387, EC 2.7.1.178). Catalysed by 2-dehydro-3-deoxyglucono/galactono-kinase: SiL_2016.
(6) 2-Dehydro-3-deoxy-6-phospho-D-galactonate => D-Glyceraldehyde 3-phosphate. 2-Dehydro-3-deoxy-6-phospho-D-galactonate <=> Pyruvate + D-Glyceraldehyde 3-phosphate (R01064, EC 4.1.2.55). Catalysed by 2-dehydro-3-deoxy-phosphogluconate/2-dehydro-3-deoxy-6-phosphogalactonate aldolase: SiL_2015.
(7) D-Glyceraldehyde 3-phosphate => 3-Phospho-D-glycerate. D-Glyceraldehyde 3-phosphate + NADP+ + H2O <=> 3-Phospho-D-glycerate + NADPH + H+ (R01058, EC 1.2.1.90). Catalysed by glyceraldehyde-3-phosphate dehydrogenase [NAD(P)+]: SiL_2017. Alternatively: D-Glyceraldehyde 3-phosphate + NAD+ + H2O <=> 3-Phospho-D-glycerate + NADH + H+ (R10860, EC 1.2.1.90). Catalysed by glyceraldehyde-3-phosphate dehydrogenase [NAD(P)+]: SiL_2017.

## Glyoxylate cycle (module M00012, complete in this genome)
(1) Acetyl-CoA + Oxaloacetate <=> Citrate. Reaction R00351 (SiL_2567), as in step 1 of module M00009.
(2) Citrate => cis-Aconitate. Reaction R01325 (SiL_1014), as in step 2 of module M00009.
(3) cis-Aconitate => Isocitrate. Reaction R01900 (SiL_1014), as in step 2 of module M00009.
(4) Isocitrate => Glyoxylate. Isocitrate <=> Succinate + Glyoxylate (R00479, EC 4.1.3.1). Catalysed by isocitrate/methylisocitrate lyase: SiL_0911.
(5) Acetyl-CoA + Glyoxylate <=> (S)-Malate. (S)-Malate + CoA <=> Acetyl-CoA + H2O + Glyoxylate (R00472, EC 2.3.3.9). Catalysed by malate synthase: SiL_0910.
(6) (S)-Malate <=> Oxaloacetate. Reaction R00342 (SiL_2571), as in step 10 of module M00009.

## Glycine cleavage system (module M00621, complete in this genome)
(1) Glycine + Lipoylprotein <=> [Protein]-S8-aminomethyldihydrolipoyllysine + CO2 (R03425, EC 1.4.4.2). Catalysed by glycine cleavage system P protein (glycine dehydrogenase) subunit 1: SiL_1162; glycine cleavage system P protein (glycine dehydrogenase) subunit 2: SiL_1163.
(2) [Protein]-S8-aminomethyldihydrolipoyllysine + Tetrahydrofolate <=> Dihydrolipoylprotein + 5,10-Methylenetetrahydrofolate + Ammonia (R04125, EC 2.1.2.10). Catalysed by glycine cleavage system T protein (aminomethyltransferase): SiL_1161.
(3) Dihydrolipoylprotein => Lipoylprotein. Dihydrolipoylprotein + NAD+ <=> Lipoylprotein + NADH + H+ (R03815, EC 1.8.1.4). Catalysed by dihydrolipoyl dehydrogenase: SiL_0985, SiL_2589.
(4) From the substrate of step 2: Glycine + Tetrahydrofolate => Ammonia + 5,10-Methylenetetrahydrofolate. Glycine + Tetrahydrofolate + NAD+ <=> 5,10-Methylenetetrahydrofolate + Ammonia + CO2 + NADH + H+ (R01221, EC 1.4.1.27). Catalysed by glycine cleavage system P protein (glycine dehydrogenase) subunit 1: SiL_1162; glycine cleavage system P protein (glycine dehydrogenase) subunit 2: SiL_1163; dihydrolipoyl dehydrogenase: SiL_0985, SiL_2589; glycine cleavage system T protein (aminomethyltransferase): SiL_1161; glycine cleavage system H protein: SiL_1003, SiL_1041, SiL_1160.

## Non-phosphorylative Entner-Doudoroff pathway, gluconate/galactonate => glycerate (module M00309, complete in this genome)
(1) D-Gluconic acid => 2-Dehydro-3-deoxy-D-gluconate. Reaction R01538 (SiL_2014, SiL_2491), as in step 1 of module M00633.
(2) 2-Dehydro-3-deoxy-D-gluconate <=> D-Glyceraldehyde + Pyruvate (R08570, EC 4.1.2.55). Catalysed by 2-dehydro-3-deoxy-phosphogluconate/2-dehydro-3-deoxy-6-phosphogalactonate aldolase: SiL_2015.
(3) New starting compound: D-Galactonate => 2-Dehydro-3-deoxy-D-galactonate. Reaction R03033 (SiL_2014, SiL_2491), as in step 4 of module M00633.
(4) 2-Dehydro-3-deoxy-D-galactonate => D-Glyceraldehyde + Pyruvate. 2-Dehydro-3-deoxy-D-galactonate <=> Pyruvate + D-Glyceraldehyde (R10616, EC 4.1.2.55). Catalysed by 2-dehydro-3-deoxy-phosphogluconate/2-dehydro-3-deoxy-6-phosphogalactonate aldolase: SiL_2015.
(5) D-Glyceraldehyde => D-Glycerate. D-Glyceraldehyde + H2O + Acceptor <=> D-Glycerate + Reduced acceptor (R10324, EC 1.2.99.8). Catalysed by glyceraldehyde dehydrogenase large subunit: SiL_2514; glyceraldehyde dehydrogenase medium subunit: SiL_2516; glyceraldehyde dehydrogenase small subunit: SiL_2515.

## Pentose phosphate pathway, archaea, fructose-6P => ribose-5P (module M00580, complete in this genome)
(1) D-Fructose 6-phosphate <=> D-arabino-Hex-3-ulose 6-phosphate. D-arabino-Hex-3-ulose 6-phosphate <=> D-Fructose 6-phosphate (R05339, EC 5.3.1.27). Catalysed by 6-phospho-3-hexuloisomerase: SiL_1840.
(2) D-arabino-Hex-3-ulose 6-phosphate <=> D-Ribulose 5-phosphate. D-Ribulose 5-phosphate + Formaldehyde <=> D-arabino-Hex-3-ulose 6-phosphate (R05338, EC 4.1.2.43). Catalysed by 3-hexulose-6-phosphate synthase: SiL_1785.
(3) D-Ribulose 5-phosphate <=> D-Ribose 5-phosphate. D-Ribose 5-phosphate <=> D-Ribulose 5-phosphate (R01056, EC 5.3.1.6). Catalysed by ribose 5-phosphate isomerase A: SiL_1104.

## Dicarboxylate-hydroxybutyrate cycle (module M00374, partly present)
(1) Acetyl-CoA <=> Pyruvate. 2 Reduced ferredoxin + Acetyl-CoA + CO2 + 2 H+ <=> 2 Oxidized ferredoxin + Pyruvate + CoA (R01196, EC 1.2.7.1, 1.2.7.11). Catalysed by pyruvate ferredoxin oxidoreductase alpha subunit: SiL_0324, SiL_2402; pyruvate ferredoxin oxidoreductase beta subunit: SiL_0323, SiL_0351, SiL_2403; pyruvate ferredoxin oxidoreductase delta subunit: SiL_0325, SiL_0353, SiL_2401; pyruvate ferredoxin oxidoreductase gamma subunit: SiL_0354, SiL_2400; 2-oxoglutarate/2-oxoacid ferredoxin oxidoreductase subunit alpha: SiL_2331; 2-oxoglutarate/2-oxoacid ferredoxin oxidoreductase subunit beta: SiL_2330.
(2) Pyruvate => Phosphoenolpyruvate. ATP + Pyruvate + H2O <=> AMP + Phosphoenolpyruvate + Orthophosphate (R00199, EC 2.7.9.2). Catalysed by pyruvate, water dikinase: SiL_1194.
(3) Phosphoenolpyruvate => Oxaloacetate. Orthophosphate + Oxaloacetate <=> H2O + Phosphoenolpyruvate + CO2 (R00345, EC 4.1.1.31). Catalysed by phosphoenolpyruvate carboxylase: SiL_0068.
(4) Oxaloacetate <=> (S)-Malate. Reaction R00342 (SiL_2571), as in step 10 of module M00009.
(5) (S)-Malate <=> Fumarate. Reaction R01082 (SiL_1029), as in step 9 of module M00009.
(6) Fumarate <=> Succinate. Reaction R02164 (SiL_0146, SiL_0147, SiL_0148, SiL_0149), as in step 8 of module M00009.
(7) Succinate <=> Succinyl-CoA. Reaction R00405 (SiL_0265, SiL_0266), as in step 7 of module M00009.
(8) Succinyl-CoA => Succinate semialdehyde. Reaction R09280 (SiL_2637, SiL_0776), as in step 10 of module M00375.
(9) Succinate semialdehyde <=> 4-Hydroxybutanoic acid. Reaction R09281 (SiL_1519), as in step 11 of module M00375.
(10) 4-Hydroxybutanoic acid => 4-Hydroxybutyryl-CoA. Reaction R09279 (SiL_0542), as in step 12 of module M00375.
(11) 4-Hydroxybutyryl-CoA <=> Crotonoyl-CoA. Reaction R10782 (SiL_0284, SiL_2419), as in step 13 of module M00375.
(12) Crotonoyl-CoA <=> (S)-3-Hydroxybutanoyl-CoA. Reaction R03026 (SiL_0292, SiL_2207, SiL_2287), as in step 14 of module M00375.
(13) (S)-3-Hydroxybutanoyl-CoA <=> Acetoacetyl-CoA. Reaction R01975 (SiL_0292, SiL_2207, SiL_2287), as in step 15 of module M00375.
(14) Acetoacetyl-CoA <=> Acetyl-CoA. Reaction R00238 (SiL_0166, SiL_0749, SiL_0750, SiL_1463, SiL_2285, SiL_2456, SiL_2528), as in step 16 of module M00375.

## Glycolysis (Embden-Meyerhof pathway), glucose => pyruvate (module M00001, partly present)
(1) alpha-D-Glucose => alpha-D-Glucose 6-phosphate. Reaction R01786 or R02189 or R09085. No gene is listed for this step.
(2) alpha-D-Glucose 6-phosphate <=> D-Fructose 6-phosphate (R13199, EC 5.3.1.9). Catalysed by glucose/mannose-6-phosphate isomerase: SiL_0091.
(3) D-Fructose 6-phosphate => D-Fructose 1,6-bisphosphate. Reaction R00756 or R05805. No gene is listed for this step.
(4) D-Fructose 1,6-bisphosphate <=> Glycerone phosphate + D-Glyceraldehyde 3-phosphate (R01068, EC 4.1.2.13). Catalysed by fructose 1,6-bisphosphate aldolase/phosphatase: SiL_1705; fructose-bisphosphate aldolase, class I: SiL_1991.
(5) Glycerone phosphate <=> D-Glyceraldehyde 3-phosphate. Reaction R01015 (SiL_2564), as in step 1 of module M00002.
(6) D-Glyceraldehyde 3-phosphate <=> 3-Phospho-D-glyceroyl phosphate. Reaction R01061 (SiL_1458), as in step 2 of module M00002. Alternatively: Reaction R01063 (SiL_1458), as in step 2 of module M00002.
(7) 3-Phospho-D-glyceroyl phosphate <=> 3-Phospho-D-glycerate. Reaction R01512 (SiL_1457), as in step 3 of module M00002.
(8) 3-Phospho-D-glycerate <=> 2-Phospho-D-glycerate. Reaction R01518 (SiL_0052, SiL_1575), as in step 4 of module M00002.
(9) 2-Phospho-D-glycerate <=> Phosphoenolpyruvate. Reaction R00658 (SiL_1167), as in step 5 of module M00002.
(10) Phosphoenolpyruvate => Pyruvate. Reaction R00200 (SiL_1102), as in step 6 of module M00002.

## Formaldehyde assimilation, serine pathway (module M00346, partly present)
(1) Glycine => L-Serine. 5,10-Methylenetetrahydrofolate + Glycine + H2O <=> Tetrahydrofolate + L-Serine (R00945, EC 2.1.2.1). Catalysed by glycine hydroxymethyltransferase: SiL_1460.
(2) L-Serine => Hydroxypyruvate. Reaction R00588. No gene is listed for this step.
(3) Hydroxypyruvate => D-Glycerate. Reaction R01388. No gene is listed for this step.
(4) D-Glycerate => 2-Phospho-D-glycerate. D-Glycerate + ATP <=> 2-Phospho-D-glycerate + ADP (R08572, EC 2.7.1.165). Catalysed by glycerate 2-kinase: SiL_1349.
(5) 2-Phospho-D-glycerate <=> Phosphoenolpyruvate. Reaction R00658 (SiL_1167), as in step 5 of module M00002.
(6) Phosphoenolpyruvate => Oxaloacetate. Reaction R00345 (SiL_0068), as in step 3 of module M00374.
(7) Oxaloacetate <=> (S)-Malate. Reaction R00342 (SiL_2571), as in step 10 of module M00009.
(8) (S)-Malate => L-Malyl-CoA. Reaction R01256. No gene is listed for this step.
(9) L-Malyl-CoA <=> Glyoxylate. Reaction R00473. No gene is listed for this step.
(10) Glyoxylate => Glycine. Reaction R00588. No gene is listed for this step.

## Methylcitrate cycle (module M00982, partly present)
(1) Oxaloacetate + Propanoyl-CoA <=> 2-Methylcitrate. Reaction R00931. No gene is listed for this step.
(2) 2-Methylcitrate => 2-Methyl-trans-aconitate. Reaction R11263. No gene is listed for this step.
(3) 2-Methyl-trans-aconitate => (Z)-But-2-ene-1,2,3-tricarboxylate. Reaction R11264. No gene is listed for this step.
- Alternative to steps 2-3: 2-Methylcitrate => (Z)-But-2-ene-1,2,3-tricarboxylate. 2-Methylcitrate <=> (Z)-But-2-ene-1,2,3-tricarboxylate + H2O (R04424, EC 4.2.1.79). Catalysed by 2-methylcitrate dehydratase: SiL_2570.
(4) (Z)-But-2-ene-1,2,3-tricarboxylate <=> (2S,3R)-3-Hydroxybutane-1,2,3-tricarboxylate. (2S,3R)-3-Hydroxybutane-1,2,3-tricarboxylate <=> (Z)-But-2-ene-1,2,3-tricarboxylate + H2O (R04425, EC 4.2.1.99). Catalysed by aconitate hydratase A / 2-methylisocitrate dehydratase: SiL_1014.
(5) (2S,3R)-3-Hydroxybutane-1,2,3-tricarboxylate <=> Succinate. (2S,3R)-3-Hydroxybutane-1,2,3-tricarboxylate <=> Pyruvate + Succinate (R00409, EC 4.1.3.30). Catalysed by isocitrate/methylisocitrate lyase: SiL_0911; methylisocitrate lyase: SiL_2569.
(6) Succinate <=> Fumarate. Reaction R02164 (SiL_0146, SiL_0147, SiL_0148, SiL_0149), as in step 8 of module M00009.
(7) Fumarate <=> (S)-Malate. Reaction R01082 (SiL_1029), as in step 9 of module M00009.
(8) (S)-Malate <=> Oxaloacetate. Reaction R00342 (SiL_2571), as in step 10 of module M00009.

## Pentose phosphate pathway, non-oxidative phase, fructose-6P => ribose-5P (module M00007, partly present)
(1) D-Fructose 6-phosphate + D-Glyceraldehyde 3-phosphate <=> D-Erythrose 4-phosphate + D-Xylulose 5-phosphate (R01067, EC 2.2.1.1). Catalysed by transketolase: SiL_1690, SiL_1691.
(2) D-Erythrose 4-phosphate + D-Fructose 6-phosphate <=> Sedoheptulose 7-phosphate + D-Glyceraldehyde 3-phosphate. Reaction R08575. No gene is listed for this step.
(3) Sedoheptulose 7-phosphate + D-Glyceraldehyde 3-phosphate <=> D-Ribose 5-phosphate + D-Xylulose 5-phosphate (R01641, EC 2.2.1.1). Catalysed by transketolase: SiL_1690, SiL_1691.
(4) D-Xylulose 5-phosphate <=> D-Ribulose 5-phosphate. Reaction R01529. No gene is listed for this step.
(5) D-Ribulose 5-phosphate <=> D-Ribose 5-phosphate. Reaction R01056 (SiL_1104), as in step 3 of module M00580.

## Further reactions
- (R)-3-Hydroxybutanoyl-CoA <=> Crotonoyl-CoA. (R)-3-Hydroxybutanoyl-CoA <=> Crotonoyl-CoA + H2O (R03027, EC 4.2.1.55). Catalysed by 3-hydroxybutyryl-CoA dehydratase: SiL_0954.
- (2S)-Ethylmalonyl-CoA <=> (2R)-Ethylmalonyl-CoA (R09979, EC 5.1.99.1). Catalysed by methylmalonyl-CoA/ethylmalonyl-CoA epimerase: SiL_0209.
- D-Fructose 1,6-bisphosphate => D-Fructose 6-phosphate. D-Fructose 1,6-bisphosphate + H2O <=> D-Fructose 6-phosphate + Orthophosphate (R00762, EC 3.1.3.11). Catalysed by fructose 1,6-bisphosphate aldolase/phosphatase: SiL_1705.
- D-Erythrose 4-phosphate + Glycerone phosphate => Sedoheptulose 1,7-bisphosphate. Sedoheptulose 1,7-bisphosphate <=> Glycerone phosphate + D-Erythrose 4-phosphate (R01829, EC 4.1.2.13). Catalysed by fructose-bisphosphate aldolase, class I: SiL_1991.
- (S)-Malate <=> Pyruvate. (S)-Malate + NAD+ <=> Pyruvate + CO2 + NADH + H+ (R00214, EC 1.1.1.38). Catalysed by malate dehydrogenase (oxaloacetate-decarboxylating): SiL_2289.
- Coenzyme M 7-mercaptoheptanoylthreonine-phosphate heterodisulfide => Coenzyme B + Coenzyme M. Coenzyme B + Coenzyme M + 2 Oxidized ferredoxin <=> Coenzyme M 7-mercaptoheptanoylthreonine-phosphate heterodisulfide + 2 Reduced ferredoxin + 2 H+ (R11931, EC 1.8.7.3). Catalysed by heterodisulfide reductase subunit A2: SiL_0979; heterodisulfide reductase subunit B2: SiL_0976, SiL_0980; heterodisulfide reductase subunit C2: SiL_0977, SiL_0981.
- Coenzyme M 7-mercaptoheptanoylthreonine-phosphate heterodisulfide => Coenzyme B + Coenzyme M. Coenzyme B + Coenzyme M + 2 Coenzyme F420 + 2 Reduced ferredoxin + 2 H+ <=> Coenzyme M 7-mercaptoheptanoylthreonine-phosphate heterodisulfide + 2 Reduced coenzyme F420 + 2 Oxidized ferredoxin (R11928, EC 1.8.98.4). Catalysed by heterodisulfide reductase subunit A2: SiL_0979; heterodisulfide reductase subunit B2: SiL_0976, SiL_0980; heterodisulfide reductase subunit C2: SiL_0977, SiL_0981.
- Coenzyme M 7-mercaptoheptanoylthreonine-phosphate heterodisulfide => Coenzyme B + Coenzyme M. Coenzyme B + Coenzyme M + 2 Reduced ferredoxin + 2 H+ <=> Coenzyme M 7-mercaptoheptanoylthreonine-phosphate heterodisulfide + 2 Oxidized ferredoxin + 2 Hydrogen (R11943, EC 1.8.98.5). Catalysed by heterodisulfide reductase subunit A2: SiL_0979; heterodisulfide reductase subunit B2: SiL_0976, SiL_0980; heterodisulfide reductase subunit C2: SiL_0977, SiL_0981.
- Coenzyme M 7-mercaptoheptanoylthreonine-phosphate heterodisulfide => Coenzyme B + Coenzyme M. Coenzyme B + Coenzyme M + 2 Reduced ferredoxin + 2 CO2 + 2 H+ <=> Coenzyme M 7-mercaptoheptanoylthreonine-phosphate heterodisulfide + 2 Oxidized ferredoxin + 2 Formate (R11944, EC 1.8.98.6). Catalysed by heterodisulfide reductase subunit A2: SiL_0979; heterodisulfide reductase subunit B2: SiL_0976, SiL_0980; heterodisulfide reductase subunit C2: SiL_0977, SiL_0981.
- Acetate => Acetyl-CoA. ATP + Acetate + CoA <=> AMP + Diphosphate + Acetyl-CoA (R00235, EC 6.2.1.1). Catalysed by acetyl-CoA synthetase: SiL_0033, SiL_0724, SiL_0747, SiL_0756, SiL_0907, SiL_2295.
- 3-Phospho-D-glycerate => 3-Phosphonooxypyruvate. 3-Phospho-D-glycerate + NAD+ <=> 3-Phosphonooxypyruvate + NADH + H+ (R01513, EC 1.1.1.95). Catalysed by D-3-phosphoglycerate dehydrogenase / 2-oxoglutarate reductase: SiL_1175.
- D-Ribose 5-phosphate <=> 5-Phospho-alpha-D-ribose 1-diphosphate. ATP + D-Ribose 5-phosphate <=> AMP + 5-Phospho-alpha-D-ribose 1-diphosphate (R01049, EC 2.7.6.1). Catalysed by ribose-phosphate pyrophosphokinase: SiL_1059.
- 2-Oxoglutarate <=> L-Glutamate. L-Glutamate + NADP+ + H2O <=> 2-Oxoglutarate + Ammonia + NADPH + H+ (R00248, EC 1.4.1.3). Catalysed by glutamate dehydrogenase (NAD(P)+): SiL_0727, SiL_0765.
- Pyruvate => Acetyl-CoA. Pyruvate + CoA + NAD+ <=> Acetyl-CoA + CO2 + NADH + H+ (R00209, EC 1.2.1.104). Catalysed by dihydrolipoyl dehydrogenase: SiL_0985, SiL_2589.
- 2-Oxoglutarate => Succinyl-CoA. 2-Oxoglutarate + CoA + NAD+ <=> Succinyl-CoA + CO2 + NADH + H+ (R08549, EC 1.2.1.105). Catalysed by dihydrolipoyl dehydrogenase: SiL_0985, SiL_2589.
- alpha-D-Glucose 6-phosphate <=> beta-D-Fructose 6-phosphate (R02740, EC 5.3.1.9). Catalysed by glucose/mannose-6-phosphate isomerase: SiL_0091.
- L-Serine => Ammonia + Pyruvate. L-Serine <=> Pyruvate + Ammonia (R00220, EC 4.3.1.19). Catalysed by threonine dehydratase: SiL_1742.
- Formate => CO2. Formate + NAD+ <=> H+ + CO2 + NADH (R00519, EC 1.17.1.9). Catalysed by formate dehydrogenase major subunit: SiL_1074, SiL_2323.
- D-Glucose + NADP+ <=> D-Glucono-1,5-lactone + NADPH + H+ (R07147, EC 1.1.1.359). Catalysed by aldose 1-dehydrogenase [NAD(P)+]: SiL_2009, SiL_2165, SiL_2203.

## Modules complete in this genome
- Non-phosphorylative Entner-Doudoroff pathway, gluconate/galactonate => glycerate (M00309)
- Citrate cycle, first carbon oxidation, oxaloacetate => 2-oxoglutarate (M00010)
- Citrate cycle, second carbon oxidation, 2-oxoglutarate => oxaloacetate (M00011)
- Glyoxylate cycle (M00012)
- Glycolysis, core module involving three-carbon compounds (M00002)
- PRPP biosynthesis, ribose-5P => PRPP (M00005)
- Hydroxypropionate-hydroxybutylate cycle (M00375)
- Citrate cycle (TCA cycle, Krebs cycle) (M00009)
- Propanoyl-CoA metabolism, propanoyl-CoA => succinyl-CoA (M00741)
- Glycine cleavage system (M00621)
- Semi-phosphorylative Entner-Doudoroff pathway, gluconate/galactonate => glycerate-3P (M00633)
- Pentose phosphate pathway, archaea, fructose-6P => ribose-5P (M00580)
- CAM (Crassulacean acid metabolism), dark (M00168)
- Pyruvate oxidation, pyruvate => acetyl-CoA (M00307)
